Arnold2014_fum2_Cold_Loopless_Rmin (HAHerrmann/FluxSamplingCol0Fum2): export
Organism: Arabidopsis thaliana
89 reactions.

1. Export fatty acid precursor
   Malonyl-acyl-carrier-protein -> Acyl-carrier protein + H+, proton  (chloroplast) Closed in the default model.

Boundary reactions, cytosol, leaves the system: O2, oxygen; Cysteine; Histidine; Isoleucine; Leucine; Lysine; Methionine; Phenylalanine; Proline; Tryptophan; Tyrosine; Valine; Cellulose, 3 repeat units; Trehalose.

Boundary reactions, cytosol, closed by default: Alanine; Arginine; Asparagine; Aspartate; Glutamine; Glutamate; Glycine; Serine; Threonine; Glucose; Fructose; Sucrose; Maltose.

Boundary reactions, chloroplast, closed by default: Alanine; Arginine; Aspartate; Glutamine; Glutamate; Glycine; Histidine; Leucine; Methionine; Proline; Serine; Threonine; Tyrosine; Starch, X+3 glucose units.

Boundary reactions, mitochondrion, leaves the system: Alanine; Arginine.

Boundary reactions, peroxisome, closed by default: Alanine; Arginine; Asparagine; Cysteine; Glutamine; Glutamate; Glycine; Histidine; Isoleucine; Leucine; Lysine; Methionine; Phenylalanine; Proline; Serine; Threonine; Tryptophan; Tyrosine; Valine.

Boundary reactions, chloroplast, leaves the system: Asparagine; Cysteine; Isoleucine; Lysine; Phenylalanine; Tryptophan; Valine.

Boundary reactions, mitochondrion, closed by default: Asparagine; Aspartate; Cysteine; Glutamine; Glutamate; Glycine; Histidine; Isoleucine; Leucine; Lysine; Methionine; Phenylalanine; Proline; Serine; Threonine; Tryptophan; Tyrosine; Valine.

Boundary reactions, peroxisome, leaves the system: Aspartate.